Prevotella_corporis_DSM_18810 (opencobra/cobratoolbox): Pentose and glucuronate interconversions
Organism: Prevotella corporis DSM 18810 = JCM 8529
7 reactions and 7 genes.

reaction | equation | compartment | EC | gene rule | PMID
arabinose-5-phosphate isomerase | D-ribulose 5-phosphate(2-) <-> D-Arabinose 5-phosphate | cytosol | 5.3.1.13 | g.207237.CDS.1175 | -
L-arabinitol:NADP oxidoreductase | L-arabinitol + NADP+ <-> L-arabinose + H+ + NADPH | cytosol | - | g.207237.CDS.1917 | -
L-arabinose isomerase | L-arabinose <-> L-Ribulose | cytosol | 5.3.1.4, 5.3.1.5 | g.207237.CDS.162 | -
D ribose aldose ketose isomerase | D-ribose <-> D-ribulose | cytosol | - | g.207237.CDS.1510 | -
L-ribulose-5-phosphate 3-epimerase | L-Ribulose 5-phosphate <-> L-Xylulose 5-phosphate | cytosol | - | g.207237.CDS.709 | -
UDPglucoseNAD+ oxidoreductase | H2O + 2 NAD+ + UDPglucose <-> 3 H+ + 2 NADH + UDP-D-glucuronate | cytosol | - | g.207237.CDS.2382 | -
xylose isomerase | aldehydo-D-xylose <-> D-xylulose | cytosol | 5.3.1.5 | g.207237.CDS.189 | -